Saccharomyces_cerevisiae_(baker's_yeast)_SEED_model (yw595/SEED): Lysine biosynthesis
Organism: Saccharomyces cerevisiae
7 reactions and 4 genes.
The model file names no subsystems; reactions are grouped by the subsystem or pathway that their identifiers have in BiGG, VMH, KEGG or MetaCyc, so a group may be only a fragment of its pathway.

- H2O + NAD + Saccharopine <-> NADH + 2-Oxoglutarate + L-Lysine + H+ in the cytosol. N6-(L-1,3-Dicarboxypropyl)-L-lysine:NAD+ oxidoreductase (EC 1.5.1.7), encoded by LYS1 [YIR034C].
- H2O + Acetyl-CoA + 2-Oxoglutarate -> CoA + H+ + Homocitrate in the cytosol. 2-Hydroxybutane-1,2,4-tricarboxylate 2-oxoglutarate-lyase (EC 2.3.3.14), encoded by YDL131WorYDL182W.
- Homocitrate <-> H2O + cis-Homoaconitate in the cytosol. 2-Hydroxybutane-1,2,4-tricarboxylate hydro-lyase (EC 4.2.1.36), encoded by unknown gene.
- Homoisocitrate <-> H2O + cis-Homoaconitate in the cytosol. Homoisocitrate hydro-lyase (EC 4.2.1.36), encoded by LYS4 [YDR234W].
- H2O + Acetyl-CoA + 2-Oxoglutarate -> CoA + H+ + Homocitrate in the cytosol. 2-Hydroxybutane-1,2,4-tricarboxylate 2-oxoglutarate-lyase (EC 2.3.3.14), encoded by YDL131WorYDL182W.
- 2-Oxoglutarate + L-2-Aminoadipate <-> L-Glutamate + 2-Oxoadipate in the cytosol. L-2-Aminoadipate:2-oxoglutarate aminotransferase (EC 2.6.1.39), encoded by unknown gene.
- H2O + NADP + Saccharopine <-> NADPH + L-Glutamate + H+ + 2-Aminoadipate 6-semialdehyde in the cytosol. N6-(L-1,3-Dicarboxypropyl)-L-lysine:NADP+ oxidoreductase (EC 1.5.1.10), encoded by LYS9 [YNR050C].

Genes: YDL131WorYDL182W, LYS1, LYS9, LYS4